Pathway: DNA replication - Bacillus sp. S3
KEGG pathway baca03030
Organism: Bacillus sp. S3 (Prokaryotes > Bacteria > Bacilli > Bacillus)
The steps and any description are KEGG's general ones. This genome's genes are matched to them by orthology.
Class: Genetic Information Processing > Replication and repair

Genes:
* ligA (FAY30_01990): NAD-dependent DNA ligase LigA [K01972; EC 6.5.1.2]
* FAY30_11970: DNA helicase [K02314; EC 5.6.2.3]
* dnaB (FAY30_25790): replicative DNA helicase [K02314; EC 5.6.2.3]
* FAY30_17170: DNA primase [K02316; EC 2.7.7.101]
* polA (FAY30_18250): DNA polymerase I [K02335; EC 2.7.7.7]
* dnaE (FAY30_18330): DNA polymerase III subunit alpha [K02337; EC 2.7.7.7]
* dnaN (FAY30_00010): DNA polymerase III subunit beta [K02338; EC 2.7.7.7]
* dnaN (FAY30_26460): DNA polymerase III subunit beta [K02338; EC 2.7.7.7]
* holA (FAY30_17340): DNA polymerase III subunit delta [K02340; EC 2.7.7.7]
* holB (FAY30_00190): DNA polymerase III subunit delta' [K02341; EC 2.7.7.7]
* FAY30_05235: DNA polymerase III subunit epsilon [K02342; EC 2.7.7.7]
* dnaX (FAY30_00120): DNA polymerase III subunit gamma/tau [K02343; EC 2.7.7.7]
* ssb (FAY30_25815): single-stranded DNA-binding protein [K03111]
* FAY30_26070: single-stranded DNA-binding protein [K03111]
* FAY30_15610: reverse transcriptase-like protein [K03469; EC 3.1.26.4]
* FAY30_15615: reverse transcriptase-like protein [K03469; EC 3.1.26.4]
* FAY30_09135: ribonuclease HII [K03470; EC 3.1.26.4]
* FAY30_18130: ribonuclease HIII [K03471; EC 3.1.26.4]
* FAY30_09220: PolC-type DNA polymerase III [K03763; EC 2.7.7.7]
